# Cardiolipin Biosynthesis CL(i-13:0/i-17:0/i-18:0/i-20:0) (SMP0058737, PW059662)

Organism: Homo sapiens
Category: Disease

## Summary
Cardiolipin (CL) is an important component of the inner mitochondrial membrane where it constitutes about 20% of the total lipid composition. It is essential for the optimal function of numerous enzymes that are involved in mitochondrial energy metabolism. (Wikipedia) Cardiolipin biosynthesis occurs mainly in the mitochondria, but there also exists an alternative synthesis route for CDP-diacylglycerol that takes place in the endoplasmic reticulum. This second route may supplement this pathway. All membrane-localized enzymes are coloured dark green in the image. First, dihydroxyacetone phosphate (or glycerone phosphate) from glycolysis is used by the cytosolic enzyme glycerol-3-phosphate dehydrogenase [NAD(+)] to synthesize sn-glycerol 3-phosphate. Second, the mitochondrial outer membrane enzyme glycerol-3-phosphate acyltransferase esterifies an acyl-group to the sn-1 position of sn-glycerol 3-phosphate to form 1-acyl-sn-glycerol 3-phosphate (lysophosphatidic acid or LPA). Third, the enzyme 1-acyl-sn-glycerol-3-phosphate acyltransferase converts LPA into phosphatidic acid (PA or 1,2-diacyl-sn-glycerol 3-phosphate) by esterifying an acyl-group to the sn-2 position of the glycerol backbone. PA is then transferred to the inner mitochondrial membrane to continue cardiolipin synthesis. Fourth, magnesium-dependent phosphatidate cytidylyltransferase catalyzes the conversion of PA into CDP-diacylglycerol. Fifth, CDP-diacylglycerol--glycerol-3-phosphate 3-phosphatidyltransferase synthesizes phosphatidylglycerophosphate (PGP). Sixth, phosphatidylglycerophosphatase and protein-tyrosine phosphatase dephosphorylates PGP to form phosphatidylglycerol (PG). Last, cardiolipin synthase catalyzes the synthesis of cardiolipin by transferring a phosphatidyl group from a second CDP-diacylglycerol to PG. It requires a divalent metal cation cofactor. Newly synthesized cardiolipins undergo remodeling, a process carried out by the enzyme tafazzin. A mutated tafazzin gene disrupts this post-synthetic remodeling and causes Barth syndrome (BTHS), an X-linked human disease (PMID: 16973164). BTHS patients seem to lack acyl specificity and consequently, many potential cardiolipin species can exist (PMID: 16226238).

## Reactions
1. NADH + Dihydroxyacetone phosphate + Hydrogen Ion => NAD + Glycerol 3-phosphate; catalysed by Glycerol-3-phosphate dehydrogenase [NAD(+)], cytoplasmic (GPD1)
2. Isotridecanoyl-CoA + Glycerol 3-phosphate => Coenzyme A + LPA(i-13:0/0:0); catalysed by Glycerol-3-phosphate acyltransferase 1, mitochondrial (GPAM)
3. LPA(i-13:0/0:0) + Isoheptadecanoyl-CoA => Coenzyme A + PA(i-13:0/i-17:0); catalysed by 1-acyl-sn-glycerol-3-phosphate acyltransferase epsilon (AGPAT5)
4. Cytidine triphosphate + PA(i-13:0/i-17:0) => CDP-DG(i-13:0/i-17:0) + Pyrophosphate; catalysed by Phosphatidate cytidylyltransferase 2 (CDS2); EC 2.7.7.41
5. CDP-DG(i-13:0/i-17:0) + Glycerol 3-phosphate => Cytidine monophosphate + PGP(i-13:0/i-17:0); catalysed by CDP-diacylglycerol--glycerol-3-phosphate 3-phosphatidyltransferase, mitochondrial (PGS1); EC 2.7.8.5
6. Water + PGP(i-13:0/i-17:0) => PG(i-13:0/i-17:0) + Phosphate; catalysed by Phosphatidylglycerophosphatase and protein-tyrosine phosphatase 1 (PTPMT1)
7. PG(i-13:0/i-17:0) + CDP-DG(i-18:0/i-20:0) => Cytidine monophosphate + CL(i-13:0/i-17:0/i-18:0/i-20:0); catalysed by Cardiolipin synthase (CRLS1)

## Linked pathways
Glycolysis via Dihydroxyacetone phosphate

## Proteins
Phosphatidate cytidylyltransferase 2 (CDS2, O95674); Cardiolipin synthase (CRLS1, Q9UJA2); CDP-diacylglycerol--glycerol-3-phosphate 3-phosphatidyltransferase, mitochondrial (PGS1, Q32NB8); Glycerol-3-phosphate acyltransferase 1, mitochondrial (GPAM, Q9HCL2); Glycerol-3-phosphate dehydrogenase [NAD(+)], cytoplasmic (GPD1, P21695); Phosphatidylglycerophosphatase and protein-tyrosine phosphatase 1 (PTPMT1, Q8WUK0); 1-acyl-sn-glycerol-3-phosphate acyltransferase epsilon (AGPAT5, Q9NUQ2)

## Metabolites
CDP-DG(i-13:0/i-17:0); CDP-DG(i-18:0/i-20:0); CL(i-13:0/i-17:0/i-18:0/i-20:0); Coenzyme A; Cytidine monophosphate; Cytidine triphosphate; Dihydroxyacetone phosphate; Glycerol 3-phosphate; Hydrogen Ion; Isoheptadecanoyl-CoA; Isotridecanoyl-CoA; LPA(i-13:0/0:0); NAD; NADH; PA(i-13:0/i-17:0); PG(i-13:0/i-17:0); PGP(i-13:0/i-17:0); Phosphate; Pyrophosphate; Water

## References
PMID 16678169, PMID 21173190, PMID 22409430, PMID 18238778, PMID 16460752, PMID 24549054, PMID 7772607, PMID 14702039, PMID 17974005